Pentose and glucuronate interconversions in Corynebacterium diphtheriae
Subsystem of 1717.381 (emmamglass/ProbioticsAndWomensHealth), a genome-scale metabolic model of Corynebacterium diphtheriae. It holds 4 reactions and 5 genes.
The model file names no subsystems; reactions are grouped by the subsystem or pathway that their identifiers have in BiGG, VMH, KEGG or MetaCyc, so a group may be only a fragment of its pathway.
The model names genes by KEGG entries, such as lpav:PLANPX_0768. These are probably homologs, not this organism's own genes.

1. 2-Dehydro-3-Deoxy-D-Pentonate Glycolaldehyde-Lyase (Pyruvate-Forming) (rxn01306_c), EC 4.1.2.28
   2-Dehydro-3-deoxy-D-xylonate <-> Pyruvate + Glycolaldehyde  (cytosol)
   Genes: lpav:PLANPX_0768

2. 2-Dehydro-3-deoxy-D-gluconate:NAD+ 5-oxidoreductase (rxn01124_c), EC 1.1.1.125, 1.1.1.127
   2-keto-3-deoxygluconate + NAD <-> 2,5-Diketo-3-deoxy-D-gluconate + NADH + H+  (cytosol)
   Genes: pmad:BAY61_19435 or mhyd:GTQ55_16355

3. GALU (rxn38117_c), EC 2.7.7.9
   UTP + Glucose-1-phosphate <-> PPi + UDP-glucose  (cytosol)
   Genes: cdp:CD241_0774

4. Xylulokinase (rxn32122_c), EC 2.7.1.17
   D-Lyxulose + ATP <-> ADP + H+ + D-Xylulose5-phosphate  (cytosol)
   Genes: cdr:CDHC03_1646

Genes: lpav:PLANPX_0768, pmad:BAY61_19435, mhyd:GTQ55_16355, cdp:CD241_0774, cdr:CDHC03_1646